A KEGG organism pathway
Organism: Erythrobacter sp. SDW2 (Prokaryotes > Bacteria > Alphaproteobacteria > Erythrobacter)
Genes are placed on KEGG's reference pathway by orthology. The organism may not use every step.
Only part of this genome's gene assignments is listed here.

[Reactions]
  Malonyl-CoA + Acyl-carrier protein => Malonyl-[acyl-carrier protein]. Malonyl-CoA + Acyl-carrier protein <=> CoA + Malonyl-[acyl-carrier protein] (R01626, EC 2.3.1.39). Catalysed by [acyl-carrier-protein] S-malonyltransferase: fabD (LY632_07480).
  Apo-[acyl-carrier protein] => Acyl-carrier protein. CoA + Apo-[acyl-carrier protein] <=> Adenosine 3',5'-bisphosphate + Acyl-carrier protein (R01625, EC 2.7.8.7). Catalysed by holo-[acyl-carrier protein] synthase: acpS (LY632_11485).

This pathway is Mycolic acid biosynthesis - Erythrobacter sp. SDW2.
KEGG pathway erys00074
Class: Metabolism > Lipid metabolism
